THZPSN3 (BioSystemsUM/BioISO): Glycolysis/Gluconeogenesis
Organism: Escherichia coli str. K-12 substr. MG1655
22 reactions and 33 genes.

1. enolase (ENO), EC 4.2.1.11
   D-Glycerate 2-phosphate <-> H2O + Phosphoenolpyruvate  (cytoplasm)
   Genes: eno

2. pyruvate kinase (PYK), EC 2.7.1.40
   ADP + H+ + Phosphoenolpyruvate -> ATP + Pyruvate  (cytoplasm)
   Genes: pykA or pykF

3. pyruvate dehydrogenase (PDH), EC 1.2.1, 1.2.1.51, 1.2.4.1
   CoA + NAD+ + Pyruvate -> Acetyl-CoA + CO2 + NADH  (cytoplasm)
   Genes: aceE and aceF and lpd

4. phosphoenolpyruvate synthase (PPS), EC 2.7.9.2
   ATP + H2O + Pyruvate -> AMP + 2 H+ + Phosphoenolpyruvate + Phosphate  (cytoplasm)
   Genes: ppsA

5. Glucose-1-phosphatase (G1PPpp), EC 3.1.3.10
   D-Glucose 1-phosphate + H2O -> D-Glucose + Phosphate  (periplasm)
   Genes: agp

6. phosphoglycerate mutase (PGM), EC 5.4.2.1
   D-Glycerate 2-phosphate <-> 3-Phospho-D-glycerate  (cytoplasm)
   Genes: gpmM or ytjC or gpmA

7. phosphoglycerate kinase (PGK), EC 2.7.2.3
   3-Phospho-D-glycerate + ATP <-> 3-Phospho-D-glyceroyl phosphate + ADP  (cytoplasm)
   Genes: pgk

8. glyceraldehyde-3-phosphate dehydrogenase (GAPD), EC 1.2.1.12
   Glyceraldehyde 3-phosphate + NAD+ + Phosphate <-> 3-Phospho-D-glyceroyl phosphate + H+ + NADH  (cytoplasm)
   Genes: gapA

9. fructose 6-phosphate aldolase (F6PA), EC 4.1.2
   D-Fructose 6-phosphate <-> Dihydroxyacetone + Glyceraldehyde 3-phosphate  (cytoplasm)
   Genes: fsaA or fsaB

10. fructose-bisphosphate aldolase (FBA), EC 4.1.2.13
   D-Fructose 1,6-bisphosphate <-> Dihydroxyacetone phosphate + Glyceraldehyde 3-phosphate  (cytoplasm)
   Genes: fbaB or ydjI or fbaA

11. triose-phosphate isomerase (TPI), EC 5.3.1.1
   Dihydroxyacetone phosphate <-> Glyceraldehyde 3-phosphate  (cytoplasm)
   Genes: tpiA

12. fructose-bisphosphatase (FBP), EC 3.1.3.11
   D-Fructose 1,6-bisphosphate + H2O -> D-Fructose 6-phosphate + Phosphate  (cytoplasm)
   Genes: glpX or fbp or yggF

13. phosphofructokinase (PFK), EC 2.7.1.11
   ATP + D-Fructose 6-phosphate -> ADP + D-Fructose 1,6-bisphosphate + H+  (cytoplasm)
   Genes: pfkA or pfkB

14. glucose-6-phosphate isomerase (PGI), EC 5.3.1.9
   D-Glucose 6-phosphate <-> D-Fructose 6-phosphate  (cytoplasm)
   Genes: pgi

15. glucose-6-phosphate phosphatase (G6PP), EC 3.1.3.9
   D-Glucose 6-phosphate + H2O -> D-Glucose + Phosphate  (cytoplasm)
   Genes: ybiV

16. hexokinase (D-glucose:ATP) (HEX1), EC 2.7.1.1
   ATP + D-Glucose -> ADP + D-Glucose 6-phosphate + H+  (cytoplasm)
   Genes: glk

17. 1,4-alpha-glucan branching enzyme (glycogen -> bglycogen) (GLBRAN2), EC 2.4.1.18
   Glycogen -> branching glycogen  (cytoplasm)
   Genes: glgB

18. glycogen phosphorylase (GLCP2), EC 2.4.1.1
   branching glycogen + Phosphate -> D-Glucose 1-phosphate  (cytoplasm)
   Genes: malP or glgP

19. glucose-1-phosphate adenylyltransferase (GLGC), EC 2.7.7.27
   ATP + D-Glucose 1-phosphate + H+ -> ADPglucose + Diphosphate  (cytoplasm)
   Genes: glgC

20. glycogen synthase (ADPGlc) (GLCS1), EC 2.4.1.21
   ADPglucose -> ADP + Glycogen + H+  (cytoplasm)
   Genes: glgA

21. glycogen phosphorylase (GLCP), EC 2.4.1.1
   Glycogen + Phosphate -> D-Glucose 1-phosphate  (cytoplasm)
   Genes: glgP or malP

22. glycogen debranching enzyme (bglycogen -> glycogen) (GLDBRAN2), EC 2.4.1.18
   branching glycogen -> Glycogen  (cytoplasm)
   Genes: glgX